Prevotella buccalis UMB0536 16933 8 22 1 (ModelSEED/AGORA2_models): Oxidative Phosphorylation
Organism: Hoylesella buccalis
7 reactions and 2 genes.
The model file names no subsystems; reactions are grouped by the subsystem or pathway that their identifiers have in BiGG, VMH, KEGG or MetaCyc, so a group may be only a fragment of its pathway.

1. cytochrome oxidase bd (menaquinol-8: 2 protons), periplasmatic (CYTBD2pp)
   2 H+ [cytoplasm] + Menaquinol 8 [cytoplasm] + 0.5 O2 [cytoplasm] => H2O [cytoplasm] + 2 H+ [periplasm] + Menaquinone 8 [cytoplasm]

2. cytochrome oxidase bd (ubiquinol-8: 2 protons), periplasmatic (CYTBDpp)
   2 H+ [cytoplasm] + 0.5 O2 [cytoplasm] + Ubiquinol-8 [cytoplasm] => H2O [cytoplasm] + 2 H+ [periplasm] + Ubiquinone-8 [cytoplasm]

3. hydrogenase (ubiquinone-8: 2 protons), periplasmatic (HYD1pp)
   Hydrogen [cytoplasm] + 2 H+ [cytoplasm] + Ubiquinone-8 [cytoplasm] => 2 H+ [periplasm] + Ubiquinol-8 [cytoplasm]

4. Nitrate reductase (Ubiquinol-8), periplasmatic (NO3R1pp)
   2 H+ [cytoplasm] + Nitrate [cytoplasm] + Ubiquinol-8 [cytoplasm] => H2O [cytoplasm] + 2 H+ [periplasm] + Nitrite [cytoplasm] + Ubiquinone-8 [cytoplasm]

5. succinate dehyrdogenase (SUCD4), EC 1.3.99.1
   FADH2 + Ubiquinone-8 <=> FAD + Ubiquinol-8  (cytoplasm)
   Genes: CJ231_RS00850 and CJ231_RS00860

6. fumarate reductase (FRD7), EC 1.3.99.1
   Fumarate + Ubiquinol-8 => Ubiquinone-8 + Succinate  (cytoplasm)

7. succinate dehydrogenase (irreversible) (SUCDi), EC 1.3.5.2
   Ubiquinone-8 + Succinate => Fumarate + Ubiquinol-8  (cytoplasm)
   Genes: CJ231_RS00860 or (CJ231_RS00850 and CJ231_RS00860)